EMBL GEMs Klebsiella pneumoniae subsp pneumoniae HS11286: Methylglyoxal Metabolism
Organism: Klebsiella pneumoniae subsp pneumoniae HS11286
6 reactions and 14 genes.
The model file names no subsystems; reactions are grouped by the subsystem or pathway that their identifiers have in BiGG, VMH, KEGG or MetaCyc, so a group may be only a fragment of its pathway.

reaction | equation | compartment | EC | gene rule | PMID
MGSA: Methylglyoxal synthase | Dihydroxyacetone phosphate => Methylglyoxal + Phosphate | cytosol | 4.2.3.3 | YP_005226171.1 or YP_005227893.1 (can also be spontaneous) | -
ALR2: Aldose reductase (methylglyoxal) | H+ + Methylglyoxal + NADPH => Acetol + NADP+ | cytosol | 1.1.1.- | YP_005225248.1 or YP_005225411.1 or YP_005226378.1 or YP_005226955.1 or YP_005228113.1 or YP_005228859.1 | -
LALDO2x: D-Lactaldehyde:NAD+ 1-oxidoreductase | H+ + Methylglyoxal + NADH => D-Lactaldehyde + NAD+ | cytosol | 1.1.1.79 | YP_005224394.1 | -
LCARR: Lacaldehyde reductase (R-propane-1,2-diol forming) | H+ + D-Lactaldehyde + NADH <=> (R)-Propane-1,2-diol + NAD+ | cytosol | 1.1.1.77 | YP_005228530.1 | -
LGTHL: Lactoylglutathione lyase | Reduced glutathione + Methylglyoxal => (R)-S-Lactoylglutathione | cytosol | 4.4.1.5 | YP_005225234.1 or YP_005227271.1 | -
GLYOX: Hydroxyacylglutathione hydrolase | H2O + (R)-S-Lactoylglutathione => Reduced glutathione + H+ + D-Lactate | cytosol | 3.1.2.6 | YP_005225254.1 or YP_005226135.1 | -

Genes: YP_005225248.1, YP_005225411.1, YP_005226378.1, YP_005226955.1, YP_005228113.1, YP_005228859.1, YP_005225254.1, YP_005226135.1, YP_005224394.1, YP_005228530.1, YP_005225234.1, YP_005227271.1, YP_005226171.1, YP_005227893.1